One subsystem of 867 (emmaatlls/git_repository_emma), a genome-scale metabolic model of an organism or community that the file does not name: 95 reactions and 12 genes.
The model file names no subsystems; reactions are grouped by the subsystem or pathway that their identifiers have in BiGG, VMH, KEGG or MetaCyc, so a group may be only a fragment of its pathway.

- 2-Acyl-sn-glycero-3-phosphoethanolamine (n-C12:0) + ATP + Dodecanoate (n-C12:0) => AMP + Phosphatidylethanolamine (didodecanoyl, n-C12:0) + Diphosphate in the cytosol. 2-acyl-glycerophospho-ethanolamine acyltransferase (n-C12:0), no gene assigned.
- 2-Acyl-sn-glycero-3-phosphoethanolamine (n-C14:0) + ATP + Tetradecanoate (n-C14:0) => AMP + Phosphatidylethanolamine (ditetradecanoyl, n-C14:0) + Diphosphate in the cytosol. 2-acyl-glycerophospho-ethanolamine acyltransferase (n-C14:0), no gene assigned.
- 2-Acyl-sn-glycero-3-phosphoethanolamine (n-C14:1) + ATP + Tetradecenoate (n-C14:1) => AMP + Phosphatidylethanolamine (ditetradec-7-enoyl, n-C14:1) + Diphosphate in the cytosol. 2-acyl-glycerophospho-ethanolamine acyltransferase (n-C14:1), no gene assigned.
- 2-Acyl-sn-glycero-3-phosphoethanolamine (n-C18:0) + ATP + Octadecanoate (n-C18:0) => AMP + Phosphatidylethanolamine (dioctadecanoyl, n-C18:0) + Diphosphate in the cytosol. 2-acyl-glycerophospho-ethanolamine acyltransferase (n-C18:0) (EC 2.3.1.40), no gene assigned.
- 2-Acyl-sn-glycero-3-phosphoglycerol (n-C16:0) + ATP + Hexadecanoate (n-C16:0) => AMP + Phosphatidylglycerol (dihexadecanoyl, n-C16:0) + Diphosphate in the cytosol. 2-acyl-glycerophospho-glycerol acyltransferase (n-C16:0), no gene assigned.
- H+ + Palmitoyl-ACP (n-C16:0ACP) + Phosphate => Acyl carrier protein + Hexadecanoyl-phosphate (n-C16:0) in the cytosol. Acyl-(acyl carrier protein):phosphate acyltransferase (C16:0), encoded by NKCLLO_03138.
- Glycerol 3-phosphate + Hexadecanoyl-phosphate (n-C16:0) => 1-hexadecanoyl-sn-glycerol 3-phosphate + H+ + Phosphate in the cytosol. Acyl-phosphate:glycerol-3-phosphate acyltransferase (C16:0), no gene assigned.
- 1-hexadecanoyl-sn-glycerol 3-phosphate + Palmitoyl-ACP (n-C16:0ACP) => Acyl carrier protein + 1,2-dihexadecanoyl-sn-glycerol 3-phosphate in the cytosol. 1-hexadecanoyl-sn-glycerol 3-phosphate O-acyltransferase (n-C16:0) (EC 2.3.1.51), encoded by NKCLLO_02926 or NKCLLO_02947 or NKCLLO_03033.
- CTP + H+ + 1,2-dihexadecanoyl-sn-glycerol 3-phosphate => CDP-1,2-dihexadecanoylglycerol + Diphosphate in the cytosol. CDP-diacylglycerol synthetase (n-C16:0) (EC 2.7.7.41), encoded by NKCLLO_04260.
- CDP-1,2-dihexadecanoylglycerol + Glycerol 3-phosphate => CMP + H+ + Phosphatidylglycerophosphate (dihexadecanoyl, n-C16:0) in the cytosol. Phosphatidylglycerol synthase (n-C16:0) (EC 2.7.8.5), no gene assigned.
- H2O + Phosphatidylglycerophosphate (dihexadecanoyl, n-C16:0) => Phosphatidylglycerol (dihexadecanoyl, n-C16:0) + Phosphate in the cytosol. Phosphatidylglycerol phosphate phosphatase (n-C16:0) (EC 3.1.3.27), encoded by NKCLLO_03731.
- CDP-1,2-dihexadecanoylglycerol + L-Serine => CMP + H+ + Phosphatidylserine (dihexadecanoyl, n-C16:0) in the cytosol. Phosphatidylserine syntase (n-C16:0) (EC 2.7.8.8), encoded by NKCLLO_02225.
- H+ + Phosphatidylserine (dihexadecanoyl, n-C16:0) => CO2 + Phosphatidylethanolamine (dihexadecanoyl, n-C16:0) in the cytosol. Phosphatidylserine decarboxylase (n-C16:0) (EC 4.1.1.65), encoded by NKCLLO_00260.
- H2O + 1,2-dihexadecanoyl-sn-glycerol 3-phosphate => 1,2-Diacyl-sn-glycerol (dihexadecanoyl, n-C16:0) + Phosphate in the cytosol. Phosphatidate phosphatase (n-C16:0) (EC 3.1.3.4), encoded by NKCLLO_03731.
- 1,2-Diacyl-sn-glycerol (dihexadecanoyl, n-C16:0) + ATP => ADP + H+ + 1,2-dihexadecanoyl-sn-glycerol 3-phosphate in the cytosol. Diacylglycerol kinase (n-C16:0) (EC 2.7.1.107), no gene assigned.
- H+ + Cis-octadec-11-enoyl-[acyl-carrier protein] (n-C18:1) + Phosphate => Acyl carrier protein + Octadecanoyl-phosphate (n-C18:1) in the cytosol. Acyl-(acyl carrier protein):phosphate acyltransferase (C18:1), encoded by NKCLLO_03138.
- Glycerol 3-phosphate + Octadecanoyl-phosphate (n-C18:1) => 1-octadec-11-enoyl-sn-glycerol 3-phosphate + H+ + Phosphate in the cytosol. Acyl-phosphate:glycerol-3-phosphate acyltransferase (C18:1), no gene assigned.
- 1-octadec-11-enoyl-sn-glycerol 3-phosphate + Cis-octadec-11-enoyl-[acyl-carrier protein] (n-C18:1) => Acyl carrier protein + 1,2-dioctadec-11-enoyl-sn-glycerol 3-phosphate in the cytosol. 1-octadec-7-enoyl-sn-glycerol 3-phosphate O-acyltransferase (n-C18:1) (EC 2.3.1.51), encoded by NKCLLO_02926 or NKCLLO_02947 or NKCLLO_03033.
- CTP + H+ + 1,2-dioctadec-11-enoyl-sn-glycerol 3-phosphate => CDP-1,2-dioctadec-11-enoylglycerol + Diphosphate in the cytosol. CDP-diacylglycerol synthetase (n-C18:1) (EC 2.7.7.41), encoded by NKCLLO_04260.
- CDP-1,2-dioctadec-11-enoylglycerol + Glycerol 3-phosphate => CMP + H+ + Phosphatidylglycerophosphate (dioctadec-11-enoyl, n-C18:1) in the cytosol. Phosphatidylglycerol synthase (n-C18:1) (EC 2.7.8.5), no gene assigned.
- H2O + Phosphatidylglycerophosphate (dioctadec-11-enoyl, n-C18:1) => Phosphatidylglycerol (dioctadec-11-enoyl, n-C18:1) + Phosphate in the cytosol. Phosphatidylglycerol phosphate phosphatase (n-C18:1) (EC 3.1.3.27), encoded by NKCLLO_03731.
- CDP-1,2-dioctadec-11-enoylglycerol + L-Serine => CMP + H+ + Phosphatidylserine (dioctadec-11-enoyl, n-C18:1) in the cytosol. Phosphatidylserine syntase (n-C18:1) (EC 2.7.8.8), encoded by NKCLLO_02225.
- H+ + Phosphatidylserine (dioctadec-11-enoyl, n-C18:1) => CO2 + Phosphatidylethanolamine (dioctadec-11-enoyl, n-C18:1) in the cytosol. Phosphatidylserine decarboxylase (n-C18:1) (EC 4.1.1.65), encoded by NKCLLO_00260.
- H2O + 1,2-dioctadec-11-enoyl-sn-glycerol 3-phosphate => 1,2-Diacyl-sn-glycerol (dioctadec-11-enoyl, n-C18:1) + Phosphate in the cytosol. Phosphatidate phosphatase (n-C18:1), encoded by NKCLLO_03731.
- 1,2-Diacyl-sn-glycerol (dioctadec-11-enoyl, n-C18:1) + ATP => ADP + H+ + 1,2-dioctadec-11-enoyl-sn-glycerol 3-phosphate in the cytosol. Diacylglycerol kinase (n-C18:1), no gene assigned.
- 2-Acyl-sn-glycero-3-phosphoethanolamine (n-C18:1) + H2O => Sn-Glycero-3-phosphoethanolamine + H+ + Octadecenoate (n-C18:1) in the cytosol. Lysophospholipase L2 (2-acylglycerophosphoethanolamine, n-C18:1), no gene assigned.
- Sn-Glycero-3-phosphoethanolamine + H2O => Ethanolamine + Glycerol 3-phosphate + H+ in the cytosol. Glycerophosphodiester phosphodiesterase (Glycerophosphoethanolamine) (EC 3.1.4.2, 3.1.4.46), encoded by NKCLLO_03321.
- Glycerol 3-phosphate + Palmitoyl-ACP (n-C16:0ACP) => 1-hexadecanoyl-sn-glycerol 3-phosphate + Acyl carrier protein in the cytosol. Glycerol-3-phosphate acyltransferase (C16:0) (EC 2.3.1.15), encoded by NKCLLO_03138.
- Glycerol 3-phosphate + Cis-octadec-11-enoyl-[acyl-carrier protein] (n-C18:1) => 1-octadec-11-enoyl-sn-glycerol 3-phosphate + Acyl carrier protein in the cytosol. Glycerol-3-phosphate acyltransferase (C18:1) (EC 2.3.1.15), encoded by NKCLLO_03138.
- Dihydroxyacetone phosphate + H+ + NADH <=> Glycerol 3-phosphate + NAD+ in the cytosol. Glycerol 3 phosphate dehydrogenase  NAD (EC 1.1.1.8, 1.1.1.94), encoded by NKCLLO_02709.
- Glycerol 3-phosphate + Menaquinone 7 => Dihydroxyacetone phosphate + Menaquinol 7 in the cytosol. Glycerol 3 phosphate dehydrogenase  menaquinone 7, encoded by NKCLLO_01698.
- CDP-1,2-didodecanoylglycerol + Glycerol 3-phosphate => CMP + H+ + Phosphatidylglycerophosphate (didodecanoyl, n-C12:0) in the cytosol. Phosphatidylglycerol synthase (n-C12:0) (EC 2.7.8.5), no gene assigned.
- H2O + Phosphatidylglycerophosphate (didodecanoyl, n-C12:0) => Phosphatidylglycerol (didodecanoyl, n-C12:0) + Phosphate in the cytosol. Phosphatidylglycerol phosphate phosphatase (n-C14:0) (EC 3.1.3.27), encoded by NKCLLO_03731.
- CDP-1,2-ditetradecanoylglycerol + Glycerol 3-phosphate => CMP + H+ + Phosphatidylglycerophosphate (ditetradecanoyl, n-C14:0) in the cytosol. Phosphatidylglycerol synthase (n-C14:0), no gene assigned.
- H2O + Phosphatidylglycerophosphate (ditetradecanoyl, n-C14:0) => Phosphatidylglycerol (ditetradecanoyl, n-C14:0) + Phosphate in the cytosol. Phosphatidylglycerol phosphate phosphatase (n-C14:0), encoded by NKCLLO_03731.
- CDP-1,2-ditetradec-7-enoylglycerol + Glycerol 3-phosphate => CMP + H+ + Phosphatidylglycerophosphate (ditetradec-7-enoyl, n-C14:1) in the cytosol. Phosphatidylglycerol synthase (n-C14:1), no gene assigned.
- H2O + Phosphatidylglycerophosphate (ditetradec-7-enoyl, n-C14:1) => Phosphatidylglycerol (ditetradec-7-enoyl, n-C14:1) + Phosphate in the cytosol. Phosphatidylglycerol phosphate phosphatase (n-C14:1), encoded by NKCLLO_03731.
- CDP-1,2-dihexadec-9-enoylglycerol + Glycerol 3-phosphate => CMP + H+ + Phosphatidylglycerophosphate (dihexadec-9-enoyl, n-C16:1) in the cytosol. Phosphatidylglycerol synthase (n-C16:1) (EC 2.7.8.5), no gene assigned.
- H2O + Phosphatidylglycerophosphate (dihexadec-9-enoyl, n-C16:1) => Phosphatidylglycerol (dihexadec-9-enoyl, n-C16:1) + Phosphate in the cytosol. Phosphatidylglycerol phosphate phosphatase (n-C16:1) (EC 3.1.3.27), encoded by NKCLLO_03731.
- CDP-1,2-dioctadecanoylglycerol + Glycerol 3-phosphate => CMP + H+ + Phosphatidylglycerophosphate (dioctadecanoyl, n-C18:0) in the cytosol. Phosphatidylglycerol synthase (n-C18:0) (EC 2.7.8.5), no gene assigned.
- H2O + Phosphatidylglycerophosphate (dioctadecanoyl, n-C18:0) => Phosphatidylglycerol (dioctadecanoyl, n-C18:0) + Phosphate in the cytosol. Phosphatidylglycerol phosphate phosphatase (n-C18:0) (EC 3.1.3.27), encoded by NKCLLO_03731.
- 2-Acyl-sn-glycero-3-phosphoglycerol (n-C18:1) + H2O => Glycerophosphoglycerol + H+ + Octadecenoate (n-C18:1) in the cytosol. Lysophospholipase L2 (2-acylglycerophosphoglycerol, n-C18:1), no gene assigned.
- Glycerophosphoglycerol + H2O => Glycerol 3-phosphate + Glycerol + H+ in the cytosol. Glycerophosphodiester phosphodiesterase (Glycerophosphoglycerol) (EC 3.1.4.46), encoded by NKCLLO_03321.
- H2O + 1,2-dihexadecanoyl-sn-glycerol 3-phosphate => 1,2-Diacyl-sn-glycerol (dihexadecanoyl, n-C16:0) + Phosphate in the periplasm. Phosphatidate phosphatase (periplasmic, n-C16:0) (EC 3.1.3.4), encoded by NKCLLO_03731.
- H2O + 1,2-dioctadec-11-enoyl-sn-glycerol 3-phosphate => 1,2-Diacyl-sn-glycerol (dioctadec-11-enoyl, n-C18:1) + Phosphate in the periplasm. Phosphatidate phosphatase (periplasmic, n-C18:1), encoded by NKCLLO_03731.
- H2O + Phosphatidylglycerophosphate (didodecanoyl, n-C12:0) => Phosphatidylglycerol (didodecanoyl, n-C12:0) + Phosphate in the periplasm. Phosphatidylglycerol phosphate phosphatase (periplasm, n-C14:0) (EC 3.1.3.27), encoded by NKCLLO_03731.
- 2 Phosphatidylglycerol (didodecanoyl, n-C12:0) <=> Cardiolipin (tetradodecanoyl, n-C12:0) + Glycerol in the periplasm. Cardiolipin synthase (periplasmic, n-C12:0), no gene assigned.
- Cardiolipin (tetradodecanoyl, n-C12:0) + H2O => H+ + 1,2-didodecanoyl-sn-glycerol 3-phosphate + Phosphatidylglycerol (didodecanoyl, n-C12:0) in the periplasm. Cardiolipin hydrolase (periplasm, n-C12:0), no gene assigned.
- H2O + 1,2-didodecanoyl-sn-glycerol 3-phosphate => 1,2-Diacyl-sn-glycerol (didodecanoyl, n-C12:0) + Phosphate in the periplasm. Phosphatidate phosphatase (periplasmic, n-C12:0), encoded by NKCLLO_03731.
- 2 Phosphatidylglycerol (ditetradecanoyl, n-C14:0) <=> Cardiolipin (tetratetradecanoyl, n-C14:0) + Glycerol in the periplasm. Cardiolipin synthase (periplasmic, n-C14:0), no gene assigned.
- Cardiolipin (tetratetradecanoyl, n-C14:0) + H2O => H+ + 1,2-ditetradecanoyl-sn-glycerol 3-phosphate + Phosphatidylglycerol (ditetradecanoyl, n-C14:0) in the periplasm. Cardiolipin hydrolase (periplasm, n-C14:0), no gene assigned.
- H2O + 1,2-ditetradecanoyl-sn-glycerol 3-phosphate => 1,2-Diacyl-sn-glycerol (ditetradecanoyl, n-C14:0) + Phosphate in the periplasm. Phosphatidate phosphatase (periplasmic, n-C14:0), encoded by NKCLLO_03731.
- 2 Phosphatidylglycerol (ditetradec-7-enoyl, n-C14:1) <=> Cardiolipin (tetratetradec-7-enoyl, n-C14:1) + Glycerol in the periplasm. Cardiolipin synthase (periplasmic, n-C14:1), no gene assigned.
- Cardiolipin (tetratetradec-7-enoyl, n-C14:1) + H2O => H+ + 1,2-ditetradec-7-enoyl-sn-glycerol 3-phosphate + Phosphatidylglycerol (ditetradec-7-enoyl, n-C14:1) in the periplasm. Cardiolipin hydrolase (periplasm, n-C14:1), no gene assigned.
- H2O + 1,2-ditetradec-7-enoyl-sn-glycerol 3-phosphate => 1,2-Diacyl-sn-glycerol (ditetradec-7-enoyl, n-C14:1) + Phosphate in the periplasm. Phosphatidate phosphatase (periplasmic, n-C14:1), encoded by NKCLLO_03731.
- 2 Phosphatidylglycerol (dihexadec-9-enoyl, n-C16:1) <=> Cardiolipin (tetrahexadec-9-enoyl, n-C16:1) + Glycerol in the periplasm. Cardiolipin synthase (periplasmic, n-C16:1), no gene assigned.
- Cardiolipin (tetrahexadec-9-enoyl, n-C16:1) + H2O => H+ + 1,2-dihexadec-9-enoyl-sn-glycerol 3-phosphate + Phosphatidylglycerol (dihexadec-9-enoyl, n-C16:1) in the periplasm. Cardiolipin hydrolase (periplasm, n-C16:1), no gene assigned.
- H2O + 1,2-dihexadec-9-enoyl-sn-glycerol 3-phosphate => 1,2-Diacyl-sn-glycerol (dihexadec-9-enoyl, n-C16:1) + Phosphate in the periplasm. Phosphatidate phosphatase (periplasmic, n-C16:1), encoded by NKCLLO_03731.
- 2 Phosphatidylglycerol (dioctadecanoyl, n-C18:0) <=> Cardiolipin (tetraoctadecanoyl, n-C18:0) + Glycerol in the periplasm. Cardiolipin synthase (periplasmic, n-C18:0), no gene assigned.
- Cardiolipin (tetraoctadecanoyl, n-C18:0) + H2O => H+ + 1,2-dioctadecanoyl-sn-glycerol 3-phosphate + Phosphatidylglycerol (dioctadecanoyl, n-C18:0) in the periplasm. Cardiolipin hydrolase (periplasm, n-C18:0), no gene assigned.
- H2O + 1,2-dioctadecanoyl-sn-glycerol 3-phosphate => 1,2-Diacyl-sn-glycerol (dioctadecanoyl, n-C18:0) + Phosphate in the periplasm. Phosphatidate phosphatase (periplasmic, n-C18:0), encoded by NKCLLO_03731.
- H2O + Phosphatidylglycerophosphate (ditetradecanoyl, n-C14:0) => Phosphatidylglycerol (ditetradecanoyl, n-C14:0) + Phosphate in the periplasm. Phosphatidylglycerol phosphate phosphatase (periplasm, n-C14:0), encoded by NKCLLO_03731.
- H2O + Phosphatidylglycerophosphate (ditetradec-7-enoyl, n-C14:1) => Phosphatidylglycerol (ditetradec-7-enoyl, n-C14:1) + Phosphate in the periplasm. Phosphatidylglycerol phosphate phosphatase (periplasm, n-C14:1), encoded by NKCLLO_03731.
- H2O + Phosphatidylglycerophosphate (dihexadecanoyl, n-C16:0) => Phosphatidylglycerol (dihexadecanoyl, n-C16:0) + Phosphate in the periplasm. Phosphatidylglycerol phosphate phosphatase (periplasm, n-C16:0) (EC 3.1.3.27), encoded by NKCLLO_03731.
- H2O + Phosphatidylglycerol (dihexadecanoyl, n-C16:0) => 2-Acyl-sn-glycero-3-phosphoglycerol (n-C16:0) + H+ + Hexadecanoate (n-C16:0) in the periplasm. Phospholipase A1 (phosphatidylglycerol, n-C16:0) (periplasm), encoded by NKCLLO_00118.
- H2O + Phosphatidylglycerophosphate (dihexadec-9-enoyl, n-C16:1) => Phosphatidylglycerol (dihexadec-9-enoyl, n-C16:1) + Phosphate in the periplasm. Phosphatidylglycerol phosphate phosphatase (periplasm, n-C16:1) (EC 3.1.3.27), encoded by NKCLLO_03731.
- H2O + Phosphatidylglycerophosphate (dioctadecanoyl, n-C18:0) => Phosphatidylglycerol (dioctadecanoyl, n-C18:0) + Phosphate in the periplasm. Phosphatidylglycerol phosphate phosphatase (periplasm, n-C18:0) (EC 3.1.3.27), encoded by NKCLLO_03731.
- H2O + Phosphatidylglycerophosphate (dioctadec-11-enoyl, n-C18:1) => Phosphatidylglycerol (dioctadec-11-enoyl, n-C18:1) + Phosphate in the periplasm. Phosphatidylglycerol phosphate phosphatase (periplasm, n-C18:1) (EC 3.1.3.27), encoded by NKCLLO_03731.
- H2O + Phosphatidylglycerol (dioctadec-11-enoyl, n-C18:1) => 2-Acyl-sn-glycero-3-phosphoglycerol (n-C18:1) + H+ + Octadecenoate (n-C18:1) in the periplasm. Phospholipase A1 (phosphatidylglycerol, n-C18:1) (periplasm), encoded by NKCLLO_00118.
- H2O + Phosphatidylglycerol (dioctadec-11-enoyl, n-C18:1) => 1-Acyl-sn-glycero-3-phosphoglycerol (n-C18:1) + H+ + Octadecenoate (n-C18:1) in the periplasm. Phospholipase A2 (phosphatidylglycerol, n-C18:1) (periplasm), encoded by NKCLLO_00118.
- 1-Acyl-sn-glycero-3-phosphoglycerol (n-C18:1) + H2O => Glycerophosphoglycerol + H+ + Octadecenoate (n-C18:1) in the periplasm. Lysophospholipase L1 (2-acylglycerophosphoglycerol, n-C18:1) (periplasm), no gene assigned.
- H2O + Phosphatidylethanolamine (didodecanoyl, n-C12:0) => 2-Acyl-sn-glycero-3-phosphoethanolamine (n-C12:0) + Dodecanoate (n-C12:0) + H+ in the periplasm. Phospholipase A1 (phosphatidylethanolamine, n-C12:0) (periplasm), encoded by NKCLLO_00118.
- H2O + Phosphatidylethanolamine (ditetradecanoyl, n-C14:0) => 2-Acyl-sn-glycero-3-phosphoethanolamine (n-C14:0) + H+ + Tetradecanoate (n-C14:0) in the periplasm. Phospholipase A1 (phosphatidylethanolamine, n-C14:0) (periplasm), encoded by NKCLLO_00118.
- H2O + Phosphatidylethanolamine (ditetradec-7-enoyl, n-C14:1) => 2-Acyl-sn-glycero-3-phosphoethanolamine (n-C14:1) + H+ + Tetradecenoate (n-C14:1) in the periplasm. Phospholipase A1 (phosphatidylethanolamine, n-C14:1) (periplasm), encoded by NKCLLO_00118.
- H2O + Phosphatidylethanolamine (dioctadecanoyl, n-C18:0) => 2-Acyl-sn-glycero-3-phosphoethanolamine (n-C18:0) + H+ + Octadecanoate (n-C18:0) in the periplasm. Phospholipase A1 (phosphatidylethanolamine, n-C18:0) (periplasm) (EC 3.1.1.32), encoded by NKCLLO_00118.
- H2O + Phosphatidylethanolamine (dioctadec-11-enoyl, n-C18:1) => 2-Acyl-sn-glycero-3-phosphoethanolamine (n-C18:1) + H+ + Octadecenoate (n-C18:1) in the periplasm. Phospholipase A1 (phosphatidylethanolamine, n-C18:1) (periplasm), encoded by NKCLLO_00118.
- H2O + Phosphatidylethanolamine (dioctadec-11-enoyl, n-C18:1) => 1-Acyl-sn-glycero-3-phosphoethanolamine (n-C18:1) + H+ + Octadecenoate (n-C18:1) in the periplasm. Phospholipase A2 (phosphatidylethanolamine, n-C18:1) (periplasm), encoded by NKCLLO_00118.
- 1-Acyl-sn-glycero-3-phosphoethanolamine (n-C18:1) + H2O => Sn-Glycero-3-phosphoethanolamine + H+ + Octadecenoate (n-C18:1) in the periplasm. Lysophospholipase L1 (2-acylglycerophosphoethanolamine, n-C18:1) (periplasm), no gene assigned.
- 1,2-Diacyl-sn-glycerol (didodecanoyl, n-C12:0) + ATP => ADP + H+ + 1,2-didodecanoyl-sn-glycerol 3-phosphate in the cytosol. Diacylglycerol kinase (n-C12:0), no gene assigned.
- CTP + H+ + 1,2-didodecanoyl-sn-glycerol 3-phosphate => CDP-1,2-didodecanoylglycerol + Diphosphate in the cytosol. CDP-diacylglycerol synthetase (n-C12:0) (EC 2.7.7.41), encoded by NKCLLO_04260.
- H2O + 1,2-didodecanoyl-sn-glycerol 3-phosphate => 1,2-Diacyl-sn-glycerol (didodecanoyl, n-C12:0) + Phosphate in the cytosol. Phosphatidate phosphatase (n-C12:0), encoded by NKCLLO_03731.
- 1,2-Diacyl-sn-glycerol (ditetradecanoyl, n-C14:0) + ATP => ADP + H+ + 1,2-ditetradecanoyl-sn-glycerol 3-phosphate in the cytosol. Diacylglycerol kinase (n-C14:0), no gene assigned.
- CTP + H+ + 1,2-ditetradecanoyl-sn-glycerol 3-phosphate => CDP-1,2-ditetradecanoylglycerol + Diphosphate in the cytosol. CDP-diacylglycerol synthetase (n-C14:0) (EC 2.7.7.41), encoded by NKCLLO_04260.
- H2O + 1,2-ditetradecanoyl-sn-glycerol 3-phosphate => 1,2-Diacyl-sn-glycerol (ditetradecanoyl, n-C14:0) + Phosphate in the cytosol. Phosphatidate phosphatase (n-C14:0), encoded by NKCLLO_03731.
- 1,2-Diacyl-sn-glycerol (ditetradec-7-enoyl, n-C14:1) + ATP => ADP + H+ + 1,2-ditetradec-7-enoyl-sn-glycerol 3-phosphate in the cytosol. Diacylglycerol kinase (n-C14:1), no gene assigned.
- CTP + H+ + 1,2-ditetradec-7-enoyl-sn-glycerol 3-phosphate => CDP-1,2-ditetradec-7-enoylglycerol + Diphosphate in the cytosol. CDP-diacylglycerol synthetase (n-C14:1) (EC 2.7.7.41), no gene assigned.
- H2O + 1,2-ditetradec-7-enoyl-sn-glycerol 3-phosphate => 1,2-Diacyl-sn-glycerol (ditetradec-7-enoyl, n-C14:1) + Phosphate in the cytosol. Phosphatidate phosphatase (n-C14:1), encoded by NKCLLO_03731.
- 1,2-Diacyl-sn-glycerol (dihexadec-9-enoyl, n-C16:1) + ATP => ADP + H+ + 1,2-dihexadec-9-enoyl-sn-glycerol 3-phosphate in the cytosol. Diacylglycerol kinase (n-C16:1), no gene assigned.
- CTP + H+ + 1,2-dihexadec-9-enoyl-sn-glycerol 3-phosphate => CDP-1,2-dihexadec-9-enoylglycerol + Diphosphate in the cytosol. CDP-diacylglycerol synthetase (n-C16:1) (EC 2.7.7.41), encoded by NKCLLO_04260.
- CDP-1,2-dihexadec-9-enoylglycerol + L-Serine => CMP + H+ + Phosphatidylserine (dihexadec-9-enoyl, n-C16:1) in the cytosol. Phosphatidylserine syntase (n-C16:1) (EC 2.7.8.8), encoded by NKCLLO_02225.
- H+ + Phosphatidylserine (dihexadec-9-enoyl, n-C16:1) => CO2 + Phosphatidylethanolamine (dihexadec-9enoyl, n-C16:1) in the cytosol. Phosphatidylserine decarboxylase (n-C16:1) (EC 4.1.1.65), encoded by NKCLLO_00260.
- H2O + 1,2-dihexadec-9-enoyl-sn-glycerol 3-phosphate => 1,2-Diacyl-sn-glycerol (dihexadec-9-enoyl, n-C16:1) + Phosphate in the cytosol. Phosphatidate phosphatase (n-C16:1), encoded by NKCLLO_03731.
- 1,2-Diacyl-sn-glycerol (dioctadecanoyl, n-C18:0) + ATP => ADP + H+ + 1,2-dioctadecanoyl-sn-glycerol 3-phosphate in the cytosol. Diacylglycerol kinase (n-C18:0), no gene assigned.
- CTP + H+ + 1,2-dioctadecanoyl-sn-glycerol 3-phosphate => CDP-1,2-dioctadecanoylglycerol + Diphosphate in the cytosol. CDP-diacylglycerol synthetase (n-C18:0) (EC 2.7.7.41), encoded by NKCLLO_04260.
- H2O + 1,2-dioctadecanoyl-sn-glycerol 3-phosphate => 1,2-Diacyl-sn-glycerol (dioctadecanoyl, n-C18:0) + Phosphate in the cytosol. Phosphatidate phosphatase (n-C18:0), encoded by NKCLLO_03731.

Genes: NKCLLO_03138, NKCLLO_02926, NKCLLO_02947, NKCLLO_03033, NKCLLO_04260, NKCLLO_02709, NKCLLO_01698, NKCLLO_03321, NKCLLO_03731, NKCLLO_00118, NKCLLO_00260, NKCLLO_02225

Subsystem: Glycerophospholipid metabolism